One subsystem of SRR9274678.asm1 (Gibbons-Lab/2021_microbiome_course_data), a genome-scale metabolic model of an organism or community that the file does not name: 107 reactions and 78 genes.
The model file names no subsystems; reactions are grouped by the subsystem or pathway that their identifiers have in BiGG, VMH, KEGG or MetaCyc, so a group may be only a fragment of its pathway.

reaction | equation | compartment | EC | gene rule | PMID
S-Propane-1,2-diol facilitated transport | (S)-Propane-1,2-diol [extracellular space] ⇌ (S)-Propane-1,2-diol [cytosol] | several | - | k141_9_3 | -
Lacaldehyde reductase (S-propane-1,2-diol forming) | H+ + L-Lactaldehyde + NADH ⇌ (S)-Propane-1,2-diol + NAD+ | cytosol | 1.1.1.77 | k141_63_110 or k141_63_13 or k141_67_186 | -
2-dehydro-3-deoxy-D-arabinonate Aldolase | 2-dehydro-3-deoxy-D-arabinonate ⇌ Glycolaldehyde + Pyruvate | cytosol | - | k141_71_7 | -
2-dehydro-D-gluconate reductase (NADH) | 2-Dehydro-D-gluconate + H+ + NADH → D-Gluconate + NAD+ | cytosol | - | k141_58_68 | -
5-keto-D-gluconate 5-reductase | D-Gluconate + NAD+ ⇌ 5-Dehydro-D-gluconate + H+ + NADH | cytosol | - | k141_77_38 | -
5-dehydro-D-gluconate reductase | 5-Dehydro-D-gluconate + H+ + NADPH → D-Gluconate + NADP+ | cytosol | 1.1.1.69 | k141_77_38 | -
Gluconokinase | ATP + D-Gluconate → 6-Phospho-D-gluconate + ADP + H+ | cytosol | 2.7.1.12 | k141_61_9 or k141_67_36 | -
Phosphogluconate phosphatase | 6-Phospho-D-gluconate + H2O → D-Gluconate + Phosphate | cytosol | - | k141_54_54 | -
L-idonate 5-dehydrogenase | 5-Dehydro-D-gluconate + H+ + NADH ⇌ L-Idonate + NAD+ | cytosol | 1.1.1.264, 1.1.1.366 | - | -
2-dehydro-D-gluconate reductase (NADPH) | 2-Dehydro-D-gluconate + H+ + NADPH → D-Gluconate + NADP+ | cytosol | 1.1.1.215 | k141_58_68 | -
N-acetylmuramate 6-phosphate hydrolase | N-acetylmuramate 6-phosphate + H2O → N-Acetyl-D-glucosamine 6-phosphate + D-Lactate | cytosol | 4.2.1.126 | - | -
N-acetylglucosamine-6-phosphate deacetylase | N-Acetyl-D-glucosamine 6-phosphate + H2O → Acetate + D-Glucosamine 6-phosphate | cytosol | 3.5.1.25 | k141_33_5 | -
Glucosamine-6-phosphate deaminase | D-Glucosamine 6-phosphate + H2O → D-Fructose 6-phosphate + Ammonium | cytosol | 3.5.99.6 | k141_33_6 | -
D-fructose 6-phosphate phosphatase | D-Fructose 6-phosphate + H2O → D-Fructose + Phosphate | cytosol | - | k141_14_61 or k141_25_17 | -
Hexokinase (D-fructose:ATP) | ATP + D-Fructose → ADP + D-Fructose 6-phosphate + H+ | cytosol | 2.7.1.1, 2.7.1.4 | k141_18_2 or k141_33_10 or k141_33_8 or k141_63_129 | -
Mannose-6-phosphate isomerase | D-Mannose 6-phosphate ⇌ D-Fructose 6-phosphate | cytosol | 5.3.1.8 | k141_1_9 or k141_25_15 | -
Sorbitol-6-phosphate dehydrogenase | NAD+ + D-Sorbitol 6-phosphate ⇌ D-Fructose 6-phosphate + H+ + NADH | cytosol | 1.1.1.140 | - | -
Xylose isomerase | D-Glucose ⇌ D-Fructose | cytosol | 5.3.1.5 | k141_4_4 | -
N-acetylmannosamine 6-phosphate epimerase | N-Acetyl-D-mannosamine 6-phosphate ⇌ N-Acetyl-D-glucosamine 6-phosphate | cytosol | 5.1.3.9 | - | -
N-Acetylneuraminate lyase | N-Acetylneuraminate → N-Acetyl-D-mannosamine + Pyruvate | cytosol | 4.1.3.3 | k141_67_117 | -
N-acetyl-D-mannosamine kinase | N-Acetyl-D-mannosamine + ATP → N-Acetyl-D-mannosamine 6-phosphate + ADP + H+ | cytosol | 2.7.1.60 | k141_63_127 or k141_79_13 | -
Adenosine hydrolase | Adenosine + H2O → Adenine + D-Ribose | cytosol | 3.2.2.1, 3.2.2.7, 3.2.2.8 | k141_68_25 or k141_71_31 | -
Ribokinase | ATP + D-Ribose → ADP + H+ + Alpha-D-Ribose 5-phosphate | cytosol | 2.7.1.15 | k141_18_2 or k141_72_10 | -
Phosphopentomutase | Alpha-D-Ribose 1-phosphate ⇌ Alpha-D-Ribose 5-phosphate | cytosol | 5.4.2.2, 5.4.2.7 | k141_63_68 or k141_67_123 | -
Ribose 5-phosphate phosphatase | H2O + Alpha-D-Ribose 5-phosphate → Phosphate + D-Ribose | cytosol | - | k141_14_61 or k141_25_17 | -
Alcohol dehydrogenase (methanol) | Methanol + NAD+ ⇌ Formaldehyde + H+ + NADH | cytosol | 1.1.1.244 | k141_63_110 or k141_63_13 | -
Alcohol dehydrogenase (butanol) | Butanol + NAD+ ⇌ Butanal + H+ + NADH | cytosol | 1.1.1.- | k141_63_110 or k141_63_17 | -
Aldehyde dehydrogenase (butanal, NAD) | Butanal + H2O + NAD+ → Butyrate (n-C4:0) + 2 H+ + NADH | cytosol | - | k141_67_186 | -
Aldehyde dehydrogenase (phenylacetaldehyde, NAD) | H2O + NAD+ + Phenylacetaldehyde ⇌ 2 H+ + NADH + Phenylacetic acid | cytosol | 1.2.1.39, 1.2.1.5 | k141_67_186 | -
L-arabinose isomerase | L-Arabinose ⇌ L-Ribulose | cytosol | 5.3.1.4, 5.3.1.5 | k141_67_38 | -
L-ribulokinase (L-ribulose) | ATP + L-Ribulose → ADP + H+ + L-Ribulose 5-phosphate | cytosol | 2.7.1.16 | k141_33_59 or k141_67_36 | -
L-ribulose-phosphate 4-epimerase | L-Ribulose 5-phosphate ⇌ D-Xylulose 5-phosphate | cytosol | 5.1.3.4 | k141_67_37 or k141_77_101 | -
L-ascorbate 6-phosphate lactonase | L-ascorbate-6-phosphate + H2O → 3-keto-L-gulonate-6-phosphate + H+ | cytosol | 3.1.1.- | - | -
3-keto-L-gulonate 6-phosphate decarboxylase | 3-keto-L-gulonate-6-phosphate + H+ → CO2 + L-Xylulose 5-phosphate | cytosol | 4.1.1.85 | - | -
L-xylulose 5-phosphate 3-epimerase | L-Xylulose 5-phosphate → L-Ribulose 5-phosphate | cytosol | 5.-.-.-, 5.1.3.22 | - | -
6-phospho-beta-glucosidase | 6-Phospho-beta-D-glucosyl-(1,4)-D-glucose + H2O → D-Glucose 6-phosphate + D-Glucose | cytosol | - | - | -
Phosphoglucomutase | D-Glucose 1-phosphate ⇌ D-Glucose 6-phosphate | cytosol | 5.4.2.2, 5.4.2.5, 5.4.2.8 | k141_54_54 or k141_63_68 or k141_67_123 | -
3,5-cyclic-nucleotide phosphodiesterase | Cyclic diguanosine monophosphate + H2O → 5-Phosphoguanylyl(3->5)guanosine + H+ | cytosol | - | k141_58_36 | -
Cytidine hydrolase | Cytidine + H2O → Cytosine + D-Ribose | cytosol | 3.2.2.3, 3.2.2.8 | k141_68_25 | -
Diacetylchitobiose-6-phosphate hydrolase | Diacetylchitobiose-6-phosphate + H2O → N-Acetyl-D-glucosamine 6-phosphate + N-Acetyl-D-glucosamine | cytosol | - | - | -
2,5-diketo-D-gluconate reductase | 2,5-diketo-D-gluconate + H+ + NADPH → 2-Dehydro-L-gulonate + NADP+ | cytosol | - | k141_33_60 or k141_63_137 or k141_67_53 | -
2-dehydro-L-gulonate reductase (NADH) | 2-Dehydro-L-gulonate + H+ + NADH → L-Idonate + NAD+ | cytosol | - | k141_58_68 | -
2-dehydro-L-gulonate reductase (NADPH) | 2-Dehydro-L-gulonate + H+ + NADPH → L-Idonate + NADP+ | cytosol | - | k141_58_68 | -
2,5-diketo-D-gluconate reductase (NADH) | 2,5-diketo-D-gluconate + H+ + NADH → 5-Dehydro-D-gluconate + NAD+ | cytosol | - | k141_58_68 | -
2,5-diketo-D-gluconate reductase (NADPH) | 2,5-diketo-D-gluconate + H+ + NADPH → 5-Dehydro-D-gluconate + NADP+ | cytosol | 1.1.1.215 | k141_58_68 | -
Deoxyribokinase | ATP + Deoxyribose → 2-Deoxy-D-ribose 5-phosphate + ADP + H+ | cytosol | 2.7.1.15 | k141_18_2 or k141_72_10 | -
Deoxyribose-phosphate aldolase | 2-Deoxy-D-ribose 5-phosphate → Acetaldehyde + Glyceraldehyde 3-phosphate | cytosol | 4.1.2.4 | - | -
Aldehyde dehydrogenase (acetaldehyde, NAD) | Acetaldehyde + H2O + NAD+ → Acetate + 2 H+ + NADH | cytosol | 1.2.1.3, 1.2.1.5 | k141_67_186 | -
Aldehyde dehydrogenase (acetaldehyde, NADP) | Acetaldehyde + H2O + NADP+ → Acetate + 2 H+ + NADPH | cytosol | 1.2.1.-, 1.2.1.4, 1.2.1.5 | k141_67_186 | -
Glyceraldehyde-3-phosphate phosphatase | Glyceraldehyde 3-phosphate + H2O → D-Glyceraldehyde + Phosphate | cytosol | - | k141_14_61 | -
Alcohol dehydrogenase (glycerol) | D-Glyceraldehyde + H+ + NADH ⇌ Glycerol + NAD+ | cytosol | 1.1.1.21, 1.1.1.72 | k141_14_11 or k141_63_110 or k141_63_13 or k141_63_17 | -
Glycerol kinase | ATP + Glycerol → ADP + Glycerol 3-phosphate + H+ | cytosol | 2.7.1.30 | k141_33_59 | -
Glycerol-3-phosphate dehydrogenase (NADP) | Glycerol 3-phosphate + NADP+ ⇌ Dihydroxyacetone phosphate + H+ + NADPH | cytosol | 1.1.1.94 | k141_34_37 | -
Alkaline phosphatase | Dihydroxyacetone phosphate + H2O → Dihydroxyacetone + Phosphate | cytosol | 3.1.3.1, 3.1.3.2 | k141_58_11 | -
Dihydroxyacetone phosphotransferase | Dihydroxyacetone + Phosphoenolpyruvate → Dihydroxyacetone phosphate + Pyruvate | cytosol | 2.7.1.121 | k141_9_2 or (k141_9_1 and k141_9_2) | -
L-fuculose 1-phosphate aldolase | L-Fuculose 1-phosphate ⇌ Dihydroxyacetone phosphate + L-Lactaldehyde | cytosol | 4.1.2.17 | k141_67_37 | -
Lactaldehyde dehydrogenase | H2O + L-Lactaldehyde + NAD+ → 2 H+ + L-Lactate + NADH | cytosol | 1.2.1.22 | k141_67_186 | -
Glycerol-3-phosphatase | Glycerol 3-phosphate + H2O → Glycerol + Phosphate | cytosol | 3.1.3.2, 3.1.3.21 | k141_14_53 | -
D-fructose 1-phosphate phosphatase | D-Fructose 1-phosphate + H2O → D-Fructose + Phosphate | cytosol | - | k141_14_61 or k141_25_17 | -
Beta-fructofuranosidase | H2O + Sucrose 6-phosphate → D-Fructose + D-Glucose 6-phosphate | cytosol | 3.2.1.26 | k141_68_22 | -
A-galactosidase (melibiose) | H2O + Melibiose → D-Galactose + D-Glucose | cytosol | 3.2.1.22 | k141_27_8 | -
Galactokinase | ATP + D-Galactose ⇌ ADP + Alpha-D-Galactose 1-phosphate + H+ | cytosol | 2.7.1.6 | k141_67_96 | -
UDPglucose--hexose-1-phosphate uridylyltransferase | Alpha-D-Galactose 1-phosphate + UDPglucose ⇌ D-Glucose 1-phosphate + UDPgalactose | cytosol | 2.7.7.12 | k141_67_95 | -
Maltodextrin phosphorylase (maltopentaose) | Maltopentaose + Phosphate ⇌ D-Glucose 1-phosphate + Maltotetraose | cytosol | 2.4.1.1 | k141_65_9 | -
Maltodextrin phosphorylase (maltohexaose) | Maltohexaose + Phosphate ⇌ D-Glucose 1-phosphate + Maltopentaose | cytosol | 2.4.1.1 | k141_65_9 | -
Maltodextrin phosphorylase (maltoheptaose) | Maltoheptaose + Phosphate ⇌ D-Glucose 1-phosphate + Maltohexaose | cytosol | 2.4.1.1 | k141_65_9 | -
Amylomaltase (maltohexaose) | Maltose + Maltohexaose → D-Glucose + Maltoheptaose | cytosol | 2.4.1.25 | k141_54_69 or k141_63_5 | -
Maltodextrin glucosidase (maltoheptaose) | H2O + Maltoheptaose → D-Glucose + Maltohexaose | cytosol | 3.2.1.20 | k141_27_22 or k141_37_95 | -
Maltodextrin glucosidase (maltohexaose) | H2O + Maltohexaose → D-Glucose + Maltopentaose | cytosol | 3.2.1.20 | k141_27_22 or k141_37_95 | -
Amylomaltase (maltopentaose) | Maltose + Maltopentaose → D-Glucose + Maltohexaose | cytosol | 2.4.1.25 | k141_54_69 or k141_63_5 | -
Maltodextrin glucosidase (maltopentaose) | H2O + Maltopentaose → D-Glucose + Maltotetraose | cytosol | 3.2.1.20, 3.2.1.74 | k141_27_22 or k141_37_95 | -
Amylomaltase (maltotetraose) | Maltose + Maltotetraose → D-Glucose + Maltopentaose | cytosol | 2.4.1.25 | k141_54_69 or k141_63_5 | -
Maltodextrin glucosidase (maltotetraose) | H2O + Maltotetraose → D-Glucose + Maltotriose | cytosol | - | k141_27_22 or k141_37_95 | -
Amylomaltase (maltotriose) | Maltose + Maltotriose → D-Glucose + Maltotetraose | cytosol | 2.4.1.25 | k141_54_69 or k141_63_5 | -
Maltodextrin glucosidase (maltotriose) | H2O + Maltotriose → D-Glucose + Maltose | cytosol | 3.2.1.20 | k141_24_27 or k141_27_22 or k141_37_95 | -
Maltose trehalose isomerase | Trehalose ⇌ Maltose | cytosol | 5.4.99.16 | k141_27_20 or k141_27_22 or k141_54_71 | -
UDPglucose 4-epimerase | UDPglucose ⇌ UDPgalactose | cytosol | 5.1.3.2 | k141_63_108 or k141_63_81 | -
Galactitol-1-phosphate dehydrogenase | Galactitol 1-phosphate + NAD+ ⇌ H+ + NADH + D-Tagatose 6-phosphate | cytosol | 1.1.1.251 | k141_14_11 or k141_63_9 | -
3-hydroxyadipyl-CoA dehydrogenase (NAD+) | (3S)-3-Hydroxyadipyl-CoA + NAD+ ⇌ H+ + NADH + 3-Oxoadipyl-CoA | cytosol | 1.1.1.157, 1.1.1.35 | k141_24_26 | -
Hydroxypyruvate reductase (NADH) | H+ + Hydroxypyruvate + NADH → (R)-Glycerate + NAD+ | cytosol | 1.1.1.26, 1.1.1.29, 1.1.1.81 | k141_33_39 or k141_33_44 or k141_58_68 | -
Hydroxypyruvate reductase (NADPH) | H+ + Hydroxypyruvate + NADPH → (R)-Glycerate + NADP+ | cytosol | 1.1.1.79, 1.1.1.81 | k141_33_39 or k141_58_68 | -
Acetyl-CoA:hexanoate-CoA transferase | Acetyl-CoA + Hexanoate (n-C6:0) → Acetate + Hexanoyl-CoA (n-C6:0CoA) | cytosol | 2.8.3.8 | - | -
B-galactosidase | H2O + Lactose → D-Galactose + D-Glucose | cytosol | 3.2.1.108, 3.2.1.23 | k141_29_13 or k141_5_5 or k141_67_141 | -
B-galactosidase | H2O + Lactose → D-Galactose + D-Glucose | periplasm | 3.2.1.108, 3.2.1.23 | k141_5_8 or k141_79_62 | -
Malate decarboxylating oxidoreductase (decarboxylating) | D-Malate + NAD+ → CO2 + NADH + Pyruvate | cytosol | 1.1.1.83 | k141_67_88 | -
3-Methylbutanoyl-CoA:(acceptor) 2,3-oxidoreductase | FAD + Isovaleryl-CoA ⇌ 3-Methylbut-2-enoyl-CoA + FADH2 | cytosol | 1.3.8.4, 1.3.8.7, 1.3.99.10 | - | -
2-methylcitrate dehydratase | 2-Methylcitrate → Cis-2-Methylaconitate + H2O | cytosol | 4.2.1.79 | - | -
2-methylisocitrate dehydratase | Cis-2-Methylaconitate + H2O ⇌ Methylisocitrate | cytosol | 4.2.1.99 | k141_72_46 | -
Methylmalonyl-CoA decarboxylase | H+ + (S)-Methylmalonyl-CoA → CO2 + Propanoyl-CoA | cytosol | 4.1.1.41, 4.1.1.9 | k141_3_8 | -
Phosphate acetyltransferase | Phosphate + Propanoyl-CoA → CoA + Propanoyl phosphate | cytosol | 2.3.1.222, 2.3.1.8 | k141_29_7 | -
Propionate kinase | ADP + Propanoyl phosphate ⇌ ATP + Propionate (n-C3:0) | cytosol | 2.7.2.15 | k141_29_8 | -
2-Oxobutanoate formate lyase | 2-Oxobutanoate + CoA → Formate + Propanoyl-CoA | cytosol | 2.3.1.54 | k141_37_144 or (k141_37_143 and k141_37_144) | -
Phosphoglycolate phosphatase | 2-Phosphoglycolate + H2O → Glycolate + Phosphate | cytosol | 3.1.3.18 | k141_14_61 or k141_54_54 | -
Phosphomannomutase | D-Mannose 1-phosphate ⇌ D-Mannose 6-phosphate | cytosol | 5.4.2.8 | k141_37_50 or k141_63_68 or k141_67_123 | -
Mannose 6-phosphate phosphatase | H2O + D-Mannose 6-phosphate → D-Mannose + Phosphate | cytosol | - | k141_14_61 or k141_25_17 | -
Hexokinase (D-mannose:ATP) | ATP + D-Mannose → ADP + H+ + D-Mannose 6-phosphate | cytosol | 2.7.1.1, 2.7.1.7 | k141_33_8 or k141_63_127 | -
Propane-1,2-diol:NADP+ 1-oxidoreductase | H+ + D-Lactaldehyde + NADPH → (R)-Propane-1,2-diol + NADP+ | cytosol | 1.1.1 | k141_33_60 | -
Ribulose-5-Phosphate Phosphatase | H2O + D-Ribulose 5-phosphate → Phosphate + D-Ribulose | cytosol | - | k141_14_61 | -
Sucrose hydrolyzing enzyme | H2O + Sucrose → D-Fructose + D-Glucose | cytosol | 2.4.1.10, 2.4.1.4, 2.4.1.9, 3.2.1.10, 3.2.1.20, 3.2.1.26, 3.2.1.48 | k141_27_22 or k141_68_22 | -
Trehalose-6-phosphate hydrolase | H2O + Alpha,alpha'-Trehalose 6-phosphate → D-Glucose 6-phosphate + D-Glucose | cytosol | 3.2.1.122, 3.2.1.93 | k141_27_22 | -
Uridine hydrolase | H2O + Uridine → D-Ribose + Uracil | cytosol | 3.2.2.3 | k141_68_25 | -
Xylose isomerase | D-Xylose ⇌ D-Xylulose | cytosol | 5.3.1.5 | k141_4_4 | -
Xylulokinase | ATP + D-Xylulose → ADP + H+ + D-Xylulose 5-phosphate | cytosol | 2.7.1.17 | k141_33_59 or k141_67_36 or k141_79_12 | -
Gamma-glutamyl-gamma aminobutyric acid dehydrogenase | Gamma-glutamyl-gamma-butyraldehyde + H2O + NADP+ ⇌ Gamma-glutamyl-gamma aminobutyric acid + 2 H+ + NADPH | cytosol | 1.2.1.- | - | -
Gamma-glutamyl-gamma-aminobutyric acid hydrolase | Gamma-glutamyl-gamma aminobutyric acid + H2O → 4-Aminobutanoate + L-Glutamate | cytosol | 3.5.1.94 | k141_67_39 | -
Gamma glutamyl putrescine synthase | ATP + L-Glutamate + Putrescine → ADP + Gamma-glutamyl-putrescine + H+ + Phosphate | cytosol | 6.3.1.11 | k141_33_50 | -
Gamma glutamyl putrescine oxidase | Gamma-glutamyl-putrescine + H2O + O2 → Gamma-glutamyl-gamma-butyraldehyde + Hydrogen peroxide + Ammonium | cytosol | - | - | -

Subsystem: Alternate Carbon Metabolism